Starch and sucrose metabolism in an organism or community that the file does not name
Subsystem of Mergem of Mus musculus translated to metanetx (mergem v1.1.0) (natJimenez/eukaryo_methods), a genome-scale metabolic model of an organism or community that the file does not name. It holds 37 reactions and 23 genes.
The model file names no subsystems; reactions are grouped by the subsystem or pathway that their identifiers have in BiGG, VMH, KEGG or MetaCyc, so a group may be only a fragment of its pathway.

reaction | equation | compartment | EC | gene rule | PMID
Alpha-amylase, extracellular (strch1 -> strch2) | 8 Water + Starch, Structure 1 (1,6-{7[1,4-Glc], 4[1,4-Glc]}) => 8 D-Glucose + Starch, Structure 2 (1,6-{2[1,4-Glc], [1,4-Glc]}) | extracellular | - | (100689315) or (100767001 and 100766318) or (100767001 and 100766318) or (100767001 and 100766318) or (100767001 and 100766318) or (100759612 and 100765887) | -
Oligo-1,6-glucosidase (strch2 ->strch3), extracellular | Water + Starch, Structure 2 (1,6-{2[1,4-Glc], [1,4-Glc]}) => D-Glucose + Maltose | extracellular | - | 100773620 | -
Alpha-glucosidase, extracellular | Water + Maltose => 2 D-Glucose | extracellular | 3.2.1.20 | 100769016 | -
Alpha-Amylase | Water + Maltotetraose <=> D-Glucose + Maltotriose | extracellular | - | (100767001 and 100766318) or (100767001 and 100766318) or (100767001 and 100766318) or (100767001 and 100766318) or (100760126) | -
Alpha-Amylase | Water + Maltopentaose <=> D-Glucose + Maltotetraose | extracellular | 3.2.1.20, 3.2.1.74 | (100767001 and 100766318) or (100767001 and 100766318) or (100767001 and 100766318) or (100767001 and 100766318) or (100760126) | -
Alpha-Amylase | Water + Maltohexaose <=> D-Glucose + Maltopentaose | extracellular | 3.2.1.20 | (100767001 and 100766318) or (100767001 and 100766318) or (100767001 and 100766318) or (100767001 and 100766318) or (100760126) | -
Alpha-Amylase | Water + Maltoheptaose <=> D-Glucose + Maltohexaose | extracellular | 3.2.1.20 | (100767001 and 100766318) or (100767001 and 100766318) or (100767001 and 100766318) or (100767001 and 100766318) or (100760126) | -
Alpha-Amylase | Maltodecaose + Water <=> Maltononaose + D-Glucose | extracellular | - | (100767001 and 100766318) or (100767001 and 100766318) or (100767001 and 100766318) or (100767001 and 100766318) or (100760126) | -
Alpha-Amylase | Maltononaose + 2 Water => Maltoheptaose + 2 D-Glucose | extracellular | - | (100760126) or (100767001 and 100766318) or (100767001 and 100766318) or (100767001 and 100766318) or (100767001 and 100766318) | -
Alpha-Amylase | Maltoheptaose + Water => Maltohexaose + D-Glucose | extracellular | - | (100760126) or (100767001 and 100766318) or (100767001 and 100766318) or (100767001 and 100766318) or (100767001 and 100766318) | -
Alpha-Amylase | Maltohexaose + Water => Maltopentaose + D-Glucose | extracellular | - | (100760126) or (100767001 and 100766318) or (100767001 and 100766318) or (100767001 and 100766318) or (100767001 and 100766318) | -
Alpha-Amylase | Maltopentaose + Water => Maltotetraose + D-Glucose | extracellular | - | (100760126) or (100767001 and 100766318) or (100767001 and 100766318) or (100767001 and 100766318) or (100767001 and 100766318) | -
Alpha-Amylase | Maltotetraose + Water => D-Glucose + Maltotriose | extracellular | - | (100760126) or (100767001 and 100766318) or (100767001 and 100766318) or (100767001 and 100766318) or (100767001 and 100766318) | -
Maltodextrin glucosidase (maltotriose), extracellular | Water + Maltotriose => D-Glucose + Maltose | extracellular | 3.2.1.20 | 100769016 | -
Alpha-amylase, extracellular (glygn2 -> glygn4) | Glycogen, Structure 2 (Glycogenin-1,6-{7[1,4-Glc], 4[1,4-Glc]}) + 8 Water => 8 D-Glucose + Glycogen, Structure 4 (Glycogenin-1,6-{2[1,4-Glc], [1,4-Glc]}) | extracellular | - | (100689315) or (100767001 and 100766318) or (100767001 and 100766318) or (100767001 and 100766318) or (100767001 and 100766318) or (100759612 and 100765887) | -
Oligo-1,6-glucosidase (glygn4 -> glygn5), extracellular | Glycogen, Structure 4 (Glycogenin-1,6-{2[1,4-Glc], [1,4-Glc]}) + Water => D-Glucose + Glycogen, Structure 5 (Glycogenin-2[1,4-Glc]) | extracellular | - | 100773620 | -
Glucoamylase, extracellular (glygn5 -> malt) | Glycogen, Structure 5 (Glycogenin-2[1,4-Glc]) + Water => Tyr-194 Of Apo-Glycogenin Protein (Primer For Glycogen Synthesis) + Maltose | extracellular | - | 100769016 | -
Maltodextrin glucosidase (maltotriose), lysosome | Water + Maltotriose => D-Glucose + Maltose | lysosome | 3.2.1.20 | 100755105 | -
Alpha-glucosidase, lysosomal | Water + Maltose => 2 D-Glucose | lysosome | 3.2.1.20 | 100755105 | -
Alpha,alpha-trehalase | Water + Trehalose => 2 D-Glucose | extracellular | 3.2.1.28 | 100759542 | -
UDP-glucose glucophosphohydrolase | Water + Uridine-5'-Diphosphate-Glucose => D-Glucose 1-Phosphate + 2 Proton + Uridine-5'-Monophosphate | cytoplasm | 3.6.1.45, 3.6.1.8, 3.6.1.9 | (100750518) or (100751104) or (100755955) | -
3-Phospho-D-Glyceroyl-Phosphate:Alpha-D-Glucose-1-Phosphate 6-Phosphotransferase | 3-Phospho-D-Glyceroyl Phosphate + D-Glucose 1-Phosphate => 3-Phospho-D-Glycerate + D-Glucose 1,6-Bisphosphate | cytoplasm | - | 100767063 | -
UDPglucose pyrophosphohydrolase Pyrimidine metabolism / Starch and sucrose metabolism EC:3.6.1.45 | Water + Uridine-5'-Diphosphate-Glucose => D-Glucose 1-Phosphate + 2 Proton + Uridine-5'-Monophosphate | extracellular | 3.6.1.45, 3.6.1.8, 3.6.1.9 | (100751104) or (100750518) | -
Alpha-Amylase | Maltononaose + 2 Water => Maltoheptaose + 2 D-Fructose | cytoplasm | - | (100760126) or (100767001 and 100766318) or (100767001 and 100766318) or (100767001 and 100766318) or (100767001 and 100766318) | -
Alpha-Amylase | Maltoheptaose + Water => Maltohexaose + D-Fructose | cytoplasm | - | (100760126) or (100767001 and 100766318) or (100767001 and 100766318) or (100767001 and 100766318) or (100767001 and 100766318) | -
Alpha-Amylase | Maltohexaose + Water => Maltopentaose + D-Fructose | cytoplasm | - | (100760126) or (100767001 and 100766318) or (100767001 and 100766318) or (100767001 and 100766318) or (100767001 and 100766318) | -
Alpha-Amylase | Maltopentaose + Water => Maltotetraose + D-Fructose | cytoplasm | - | (100760126) or (100767001 and 100766318) or (100767001 and 100766318) or (100767001 and 100766318) or (100767001 and 100766318) | -
Alpha-Amylase | Maltotetraose + Water => D-Fructose + Maltotriose | cytoplasm | - | (100760126) or (100767001 and 100766318) or (100767001 and 100766318) or (100767001 and 100766318) or (100767001 and 100766318) | -
Alpha-Amylase | Water + Maltotriose => D-Fructose + Maltose | cytoplasm | - | (100760126) or (100767001 and 100766318) or (100767001 and 100766318) or (100767001 and 100766318) or (100767001 and 100766318) | -
Alpha glucosidase | Water + Maltose => 2 D-Glucose | cytoplasm | 3.2.1.20 | (100769016) or (100755105) or (100770033) | -
Alpha-Amylase | Water + Maltose => 2 D-Fructose | cytoplasm | - | (100760126) or (100767001 and 100766318) or (100767001 and 100766318) or (100767001 and 100766318) or (100767001 and 100766318) | -
Glycogenin self-glucosylation | Tyr-194 Of Apo-Glycogenin Protein (Primer For Glycogen Synthesis) + 8 Uridine-5'-Diphosphate-Glucose => Primed Glycogenin (Glycogenin-8[1,4-Glc]) + 8 Proton + 8 Uridine Diphosphate | cytoplasm | - | (100770628 and 100751671) or (100770628 and 100751671) or (100751671 and 100769788) or (100751671 and 100769788) | -
Glycogen synthase (ggn -> glygn1) | Primed Glycogenin (Glycogenin-8[1,4-Glc]) + 3 Uridine-5'-Diphosphate-Glucose => Glycogen, Structure 1 (Glycogenin-11[1,4-Glc]) + 3 Proton + 3 Uridine Diphosphate | cytoplasm | - | (100751671 and 100769788) or (100770628 and 100751671) or (100751671 and 100769788) or (100770628 and 100751671) | -
1,4-alpha-glucan branching enzyme (glygn1 -> glygn2) | Glycogen, Structure 1 (Glycogenin-11[1,4-Glc]) => Glycogen, Structure 2 (Glycogenin-1,6-{7[1,4-Glc], 4[1,4-Glc]}) | cytoplasm | - | 100772279 | -
Glycogen phosphorylase (glygn2 -> dxtrn) | Glycogen, Structure 2 (Glycogenin-1,6-{7[1,4-Glc], 4[1,4-Glc]}) + 3 Orthophosphate => Phosphorylase-Limit Dextrin (Glycogenin-1,6{4[1,4-Glc], 4[1,4-Glc]}) + 3 D-Glucose 1-Phosphate | cytoplasm | - | (100769186) or (100757350) or (100753288) | -
Glycogen debranching enzyme | Phosphorylase-Limit Dextrin (Glycogenin-1,6{4[1,4-Glc], 4[1,4-Glc]}) + Water => D-Glucose + Glycogen, Structure 3 (Glycogenin-7[1,4-Glc]) | cytoplasm | - | 100772306 | -
Glycogen phosphorylase (amyls -> glc-D) | Glycogen, Structure 3 (Glycogenin-7[1,4-Glc]) + 7 Water => Tyr-194 Of Apo-Glycogenin Protein (Primer For Glycogen Synthesis) + 7 D-Glucose | cytoplasm | - | (100769186) or (100753288) or (100757350) | -